Fatty Acid Metabolism in Mus musculus
Subsystem of RAW264_7_v3 (chebaleksandr/MACROPHAGE_BI_2018), a genome-scale metabolic model of Mus musculus. It holds 5 reactions and 5 genes.

reaction | equation | compartment | EC | gene rule | PMID
ACOAO7p: Acyl CoA oxidase  hexadecanoyl CoA   peroxisomal | O2 + Palmitoyl-CoA (n-C16:0CoA) => Hydrogen peroxide + trans-Hexadec-2-enoyl-CoA | peroxisome | - | (Acox1) or (Acox1) | -
CSNATm: Carnitine O aceyltransferase  mitochondrial | O-Acetylcarnitine + CoA <=> Acetyl-CoA + L-Carnitine | mitochondrion | 2.3.1.7 | Crat | -
CSNATp: Carnitine O acetyltransferase  reverse direction  peroxisomal | Acetyl-CoA + L-Carnitine <=> O-Acetylcarnitine + CoA | peroxisome | 2.3.1.7 | Crat | -
ACCOAC: Acetyl-CoA carboxylase | Acetyl-CoA + ATP + Bicarbonate => ADP + H+ + Malonyl-CoA + Phosphate | cytoplasm | 6.4.1.2 | (Acaca and Acacb) or (Acaca) or (Acacb and Acaca) or (Acacb and Acaca) or (Acaca) or (Acaca and Acacb) or (Acaca) or (Acaca) or (Acaca and Acacb) or (Acaca) | -
MCD: Malonyl-CoA Decarboxylase cytoplasmic | H+ + Malonyl-CoA => Acetyl-CoA + CO2 | cytoplasm | 4.1.1.9 | Mlycd | -

Genes: Acaca, Acacb, Acox1, Crat, Mlycd